AGORA2 Leclercia adecarboxylata KY2: genome-scale metabolic model of Leclercia adecarboxylata KY2 (version 2.01)
AGORA2 reconstructs the metabolism of human-associated microbes: drafts from KBase/ModelSEED refined with the DEMETER pipeline (Heinken et al. 2023, PMID 36658342).

The model has 1744 reactions, 1480 metabolites and 822 genes. Metabolites by compartment: cytoplasm 1140, extracellular 170, periplasm 170.
Reactions are grouped by the subsystem they have in other AGORA2 strains.

Subsystems (reactions, genes):
- Transport, periplasmatic: 375, 0
- Glycerophospholipid metabolism: 189, 25
- Exchange/demand reaction: 182, 101
- Fatty acid synthesis: 119, 14
- Nucleotide interconversion: 66, 42
- Cell wall biosynthesis: 43, 23
- Glycolysis/gluconeogenesis: 36, 48
- Arginine and proline metabolism: 33, 39
- Lipopolysaccharide biosynthesis: 30, 19
- Valine, leucine, and isoleucine metabolism: 25, 24
- Pentose phosphate pathway: 25, 28
- Methionine and cysteine metabolism: 24, 20
- Respiration: 24, 10
- Pyruvate metabolism: 23, 33
- Pyrimidine synthesis: 23, 20
- Ubiquinone and other terpenoid-quinone biosynthesis: 22, 17
- Citric acid cycle: 21, 23
- Starch and sucrose metabolism: 21, 16
- Glycine, serine, alanine, and threonine metabolism: 20, 22
- Folate metabolism: 20, 15
- Fructose and mannose metabolism: 19, 14
- Peptide metabolism: 18, 6
- NAD metabolism: 18, 15
- Terpenoid backbone biosynthesis: 18, 10
- Pentose and glucuronate interconversions: 16, 15
- Histidine metabolism: 16, 18
- Aminosugar metabolism: 14, 14
- Pyrimidine catabolism: 14, 9
- Tyrosine metabolism: 13, 15
- Vitamin B6 metabolism: 13, 12
- Purine catabolism: 13, 13
- Vitamin B12 metabolism: 13, 9
- Purine synthesis: 13, 12
- Phenylalanine metabolism: 13, 17
- Glyoxylate and dicarboxylate metabolism: 12, 18
- CoA synthesis: 11, 10
- Vitamin B2 metabolism: 11, 11
- Tryptophan metabolism: 10, 9
- Galactose metabolism: 10, 11
- Alanine and aspartate metabolism: 9, 12
- Thiamine metabolism: 9, 9
- Heme synthesis: 9, 8
- Glutathione metabolism: 8, 12
- Glutamate metabolism: 8, 9
- Fatty acid oxidation: 8, 8
- Lysine metabolism: 8, 7
- Biotin metabolism: 7, 9
- Sulfur metabolism: 7, 9
- Ascorbate and aldarate metabolism: 6, 5
- Butanoate metabolism: 6, 8
- Propanoate metabolism: 6, 8
- Benzoate degradation: 5, 6
- Urea cycle: 5, 5
- Unassigned: 5, 5
- Beta-alanine metabolism: 4, 5
- Nucleotide salvage pathway: 4, 4
- Others: 4, 7
- Cholesterol metabolism: 4, 4
- Tetrahydrobiopterin metabolism: 3, 2
- Plant polysaccharide degradation: 3, 1
- Naphthalene degradation: 3, 1
- Inositol phosphate metabolism: 3, 1
- ROS detoxification: 3, 6
- Polycyclic aromatic hydrocarbon degradation: 2, 1
- Biosynthesis of siderophore group nonribosomal peptides: 2, 3
- Nucleotide sugar metabolism: 2, 5
- tRNA Charging: 2, 2
- Drug metabolism: 2, 0
- Nitrogen metabolism: 2, 1
- Carbon fixation pathways in prokaryotes: 1, 2
- Aminobenzoate degradation: 1, 2
- Transport, extracellular: 1, 0
- Miscellaneous: 1, 2
- Squalene and cholesterol synthesis: 1, 2
- Oxidative phosphorylation: 1, 2
- Lipoate metabolism: 1, 2
- Selenoamino acid metabolism: 1, 1
- Reactions with no subsystem: 1, 0